Pathway: Biosynthesis of amino acids - Janibacter limosus
KEGG pathway jli01230
Organism: Janibacter limosus (Prokaryotes > Bacteria > Actinomycetota > Janibacter)
Derived from the reference map by orthology, which does not show that the pathway is active here.
Only part of this genome's gene assignments is listed here.
Class: Pathway map

This map presents a modular architecture of the biosynthesis pathways of twenty amino acids, which may be viewed as consisting of the core part and its extensions. The core part is the KEGG module for conversion of three-carbon compounds from glyceraldehyde-3P to pyruvate, together with the pathways around serine and glycine. This KEGG module is the most conserved one in the KEGG MODULE database and is found in almost all the completely sequenced genomes. The extensions are the pathways containing the reaction modules RM001, RM033, RM032, and RM002 for biosynthesis of branched-chain amino acids (left) and basic amino acids (bottom), and the pathways for biosynthesis of histidine and aromatic amino acids (top right). It is interesting to note that the so-called essential amino acids that cannot be synthesized in human and other organisms generally appear in these extensions. Furthermore, the bottom extension of basic amino acids appears to be most divergent containing multiple pathways for lysine biosynthesis and multiple gene sets for arginine biosynthesis.

## Valine/isoleucine biosynthesis, pyruvate => valine / 2-oxobutanoate => isoleucine (module M00019, complete in this genome)
Step 1: Pyruvate => (S)-2-Acetolactate. (S)-2-Acetolactate + CO2 <=> 2 Pyruvate (R00226, EC 2.2.1.6). Catalysed by acetolactate synthase I/II/III large subunit: EXU32_10135; acetolactate synthase I/III small subunit: ilvN (EXU32_10130).
Step 2: (S)-2-Acetolactate <=> 3-Hydroxy-3-methyl-2-oxobutanoic acid (R05071, EC 1.1.1.86). Catalysed by ketol-acid reductoisomerase: ilvC (EXU32_10125).
Step 3: 3-Hydroxy-3-methyl-2-oxobutanoic acid => (R)-2,3-Dihydroxy-3-methylbutanoate. (R)-2,3-Dihydroxy-3-methylbutanoate + NADP+ <=> 3-Hydroxy-3-methyl-2-oxobutanoic acid + NADPH + H+ (R04440, EC 1.1.1.86). Catalysed by ketol-acid reductoisomerase: ilvC.
Alternative to steps 2-3: (S)-2-Acetolactate => (R)-2,3-Dihydroxy-3-methylbutanoate. (R)-2,3-Dihydroxy-3-methylbutanoate + NADP+ <=> (S)-2-Acetolactate + NADPH + H+ (R04439, EC 1.1.1.86). Catalysed by ketol-acid reductoisomerase: ilvC.
Step 4: (R)-2,3-Dihydroxy-3-methylbutanoate => 3-Methyl-2-oxobutanoic acid. (R)-2,3-Dihydroxy-3-methylbutanoate <=> 3-Methyl-2-oxobutanoic acid + H2O (R04441, EC 4.2.1.9). Catalysed by dihydroxy-acid dehydratase: EXU32_10115.
Step 5: 3-Methyl-2-oxobutanoic acid <=> L-Valine. L-Valine + 2-Oxoglutarate <=> 3-Methyl-2-oxobutanoic acid + L-Glutamate (R01214, EC 2.6.1.42). Catalysed by branched-chain amino acid aminotransferase: EXU32_07495, EXU32_10105.
Step 6: New starting compound: 2-Oxobutanoate => (S)-2-Aceto-2-hydroxybutanoate. Pyruvate + 2-Oxobutanoate <=> (S)-2-Aceto-2-hydroxybutanoate + CO2 (R08648, EC 2.2.1.6). Catalysed by acetolactate synthase I/II/III large subunit: EXU32_10135; acetolactate synthase I/III small subunit: ilvN.
Step 7: (S)-2-Aceto-2-hydroxybutanoate <=> (R)-3-Hydroxy-3-methyl-2-oxopentanoate (R05069, EC 1.1.1.86). Catalysed by ketol-acid reductoisomerase: ilvC.
Step 8: (R)-3-Hydroxy-3-methyl-2-oxopentanoate => (R)-2,3-Dihydroxy-3-methylpentanoate. (R)-2,3-Dihydroxy-3-methylpentanoate + NADP+ <=> (R)-3-Hydroxy-3-methyl-2-oxopentanoate + NADPH + H+ (R05068, EC 1.1.1.86). Catalysed by ketol-acid reductoisomerase: ilvC.
Step 9: (R)-2,3-Dihydroxy-3-methylpentanoate => (S)-3-Methyl-2-oxopentanoic acid. (R)-2,3-Dihydroxy-3-methylpentanoate <=> (S)-3-Methyl-2-oxopentanoic acid + H2O (R05070, EC 4.2.1.9). Catalysed by dihydroxy-acid dehydratase: EXU32_10115.
Step 10: (S)-3-Methyl-2-oxopentanoic acid <=> L-Isoleucine. L-Isoleucine + 2-Oxoglutarate <=> (S)-3-Methyl-2-oxopentanoic acid + L-Glutamate (R02199, EC 2.6.1.42). Catalysed by branched-chain amino acid aminotransferase: EXU32_07495, EXU32_10105.

## Lysine biosynthesis, succinyl-DAP pathway, aspartate => lysine (module M00016, complete in this genome)
Step 1: L-Aspartate => 4-Phospho-L-aspartate. ATP + L-Aspartate <=> ADP + 4-Phospho-L-aspartate (R00480, EC 2.7.2.4). Catalysed by aspartate kinase: EXU32_01185.
Step 2: 4-Phospho-L-aspartate => L-Aspartate 4-semialdehyde. L-Aspartate 4-semialdehyde + Orthophosphate + NADP+ <=> 4-Phospho-L-aspartate + NADPH + H+ (R02291, EC 1.2.1.11). Catalysed by aspartate-semialdehyde dehydrogenase: EXU32_01190, EXU32_04845.
Step 3: L-Aspartate 4-semialdehyde => (2S,4S)-4-Hydroxy-2,3,4,5-tetrahydrodipicolinate. L-Aspartate 4-semialdehyde + Pyruvate <=> (2S,4S)-4-Hydroxy-2,3,4,5-tetrahydrodipicolinate + H2O (R10147, EC 4.3.3.7). Catalysed by 4-hydroxy-tetrahydrodipicolinate synthase: dapA (EXU32_04370), dapA (EXU32_07025), EXU32_08400.
Step 4: (2S,4S)-4-Hydroxy-2,3,4,5-tetrahydrodipicolinate => 2,3,4,5-Tetrahydrodipicolinate. 2,3,4,5-Tetrahydrodipicolinate + NAD+ + H2O <=> (2S,4S)-4-Hydroxy-2,3,4,5-tetrahydrodipicolinate + NADH + H+ (R04198, EC 1.17.1.8). Catalysed by 4-hydroxy-tetrahydrodipicolinate reductase: EXU32_04320. Alternatively: 2,3,4,5-Tetrahydrodipicolinate + NADP+ + H2O <=> (2S,4S)-4-Hydroxy-2,3,4,5-tetrahydrodipicolinate + NADPH + H+ (R04199, EC 1.17.1.8). Catalysed by 4-hydroxy-tetrahydrodipicolinate reductase: EXU32_04320.
Step 5: 2,3,4,5-Tetrahydrodipicolinate => N-Succinyl-2-L-amino-6-oxoheptanedioate. Succinyl-CoA + 2,3,4,5-Tetrahydrodipicolinate + H2O <=> CoA + N-Succinyl-2-L-amino-6-oxoheptanedioate (R04365, EC 2.3.1.117). Catalysed by 2,3,4,5-tetrahydropyridine-2,6-dicarboxylate N-succinyltransferase: dapD (EXU32_11440).
Step 6: N-Succinyl-2-L-amino-6-oxoheptanedioate => N-Succinyl-LL-2,6-diaminoheptanedioate. N-Succinyl-LL-2,6-diaminoheptanedioate + 2-Oxoglutarate <=> N-Succinyl-2-L-amino-6-oxoheptanedioate + L-Glutamate (R04475, EC 2.6.1.17). Catalysed by acetylornithine/N-succinyldiaminopimelate aminotransferase: EXU32_05350; N-succinyldiaminopimelate aminotransferase: dapC (EXU32_09750).
Step 7: N-Succinyl-LL-2,6-diaminoheptanedioate => LL-2,6-Diaminoheptanedioate. N-Succinyl-LL-2,6-diaminoheptanedioate + H2O <=> Succinate + LL-2,6-Diaminoheptanedioate (R02734, EC 3.5.1.18). Catalysed by succinyl-diaminopimelate desuccinylase: EXU32_11435.
Step 8: LL-2,6-Diaminoheptanedioate <=> meso-2,6-Diaminoheptanedioate (R02735, EC 5.1.1.7). Catalysed by diaminopimelate epimerase: EXU32_04530.
Step 9: meso-2,6-Diaminoheptanedioate => L-Lysine. meso-2,6-Diaminoheptanedioate <=> L-Lysine + CO2 (R00451, EC 4.1.1.20). Catalysed by diaminopimelate decarboxylase: lysA (EXU32_10645).

## Methionine biosynthesis, aspartate => homoserine => methionine (module M00017, complete in this genome)
Step 1: L-Aspartate => 4-Phospho-L-aspartate. Reaction R00480 (EXU32_01185), as in step 1 of module M00016.
Step 2: 4-Phospho-L-aspartate => L-Aspartate 4-semialdehyde. Reaction R02291 (EXU32_01190, EXU32_04845), as in step 2 of module M00016.
Step 3: L-Aspartate 4-semialdehyde => L-Homoserine. L-Homoserine + NAD+ <=> L-Aspartate 4-semialdehyde + NADH + H+ (R01773, EC 1.1.1.3). Catalysed by homoserine dehydrogenase: EXU32_10640. Alternatively: L-Homoserine + NADP+ <=> L-Aspartate 4-semialdehyde + NADPH + H+ (R01775, EC 1.1.1.3). Catalysed by homoserine dehydrogenase: EXU32_10640.
Step 4: L-Homoserine => O-Succinyl-L-homoserine. Succinyl-CoA + L-Homoserine <=> CoA + O-Succinyl-L-homoserine (R01777, EC 2.3.1.46). Catalysed by homoserine O-acetyltransferase/O-succinyltransferase: EXU32_08905.
Step 5: O-Succinyl-L-homoserine => L-Cystathionine. O-Succinyl-L-homoserine + L-Cysteine <=> L-Cystathionine + Succinate (R03260, EC 2.5.1.48). Catalysed by cystathionine gamma-synthase: EXU32_02210, EXU32_09995.
Step 6: From the product of step 3: L-Homoserine => O-Phospho-L-homoserine. ATP + L-Homoserine <=> ADP + O-Phospho-L-homoserine (R01771, EC 2.7.1.39). Catalysed by homoserine kinase: EXU32_10630.
Step 7: O-Phospho-L-homoserine => L-Cystathionine. Reaction R13363.
Step 8: L-Cystathionine => L-Homocysteine. L-Cystathionine + H2O <=> L-Homocysteine + Ammonia + Pyruvate (R01286, EC 4.4.1.13). Catalysed by cysteine-S-conjugate beta-lyase: EXU32_06835.
Step 9: L-Homocysteine => L-Methionine. 5-Methyltetrahydrofolate + L-Homocysteine <=> Tetrahydrofolate + L-Methionine (R00946, EC 2.1.1.13). Catalysed by 5-methyltetrahydrofolate--homocysteine methyltransferase: metH (EXU32_07285).

## Glycolysis, core module involving three-carbon compounds (module M00002, complete in this genome)
Step 1: Glycerone phosphate <=> D-Glyceraldehyde 3-phosphate. D-Glyceraldehyde 3-phosphate <=> Glycerone phosphate (R01015, EC 5.3.1.1). Catalysed by triosephosphate isomerase (TIM): EXU32_06065.
Step 2: D-Glyceraldehyde 3-phosphate <=> 3-Phospho-D-glyceroyl phosphate. D-Glyceraldehyde 3-phosphate + Orthophosphate + NAD+ <=> 3-Phospho-D-glyceroyl phosphate + NADH + H+ (R01061, EC 1.2.1.12). Catalysed by glyceraldehyde 3-phosphate dehydrogenase (phosphorylating): EXU32_00085, gap (EXU32_06055).
Step 3: 3-Phospho-D-glyceroyl phosphate <=> 3-Phospho-D-glycerate. ATP + 3-Phospho-D-glycerate <=> ADP + 3-Phospho-D-glyceroyl phosphate (R01512, EC 2.7.2.3). Catalysed by phosphoglycerate kinase: EXU32_06060.
Step 4: 3-Phospho-D-glycerate <=> 2-Phospho-D-glycerate. 2-Phospho-D-glycerate <=> 3-Phospho-D-glycerate (R01518, EC 5.4.2.11). Catalysed by 2,3-bisphosphoglycerate-dependent phosphoglycerate mutase: EXU32_13810; 2,3-bisphosphoglycerate-dependent phosphoglycerate mutase: EXU32_09375.
Step 5: 2-Phospho-D-glycerate <=> Phosphoenolpyruvate. 2-Phospho-D-glycerate <=> Phosphoenolpyruvate + H2O (R00658, EC 4.2.1.11). Catalysed by enolase 1/2/3: EXU32_02165.
Step 6: Phosphoenolpyruvate => Pyruvate. ATP + Pyruvate <=> ADP + Phosphoenolpyruvate (R00200, EC 2.7.1.40). Catalysed by pyruvate kinase: pyk (EXU32_05815).

## Ornithine biosynthesis, glutamate => ornithine (module M00028, complete in this genome)
Step 1: L-Glutamate => N-Acetyl-L-glutamate. Acetyl-CoA + L-Glutamate <=> CoA + N-Acetyl-L-glutamate (R00259, EC 2.3.1.1). Catalysed by amino-acid N-acetyltransferase: EXU32_01755; glutamate N-acetyltransferase / amino-acid N-acetyltransferase: argJ (EXU32_05340); N-acetylglutamate synthase: EXU32_11465.
Step 2: N-Acetyl-L-glutamate => N-Acetyl-L-glutamate 5-phosphate. ATP + N-Acetyl-L-glutamate <=> ADP + N-Acetyl-L-glutamate 5-phosphate (R02649, EC 2.7.2.8). Catalysed by acetylglutamate kinase: argB (EXU32_05345).
Step 3: N-Acetyl-L-glutamate 5-phosphate => N-Acetyl-L-glutamate 5-semialdehyde. N-Acetyl-L-glutamate 5-semialdehyde + Orthophosphate + NADP+ <=> N-Acetyl-L-glutamate 5-phosphate + NADPH + H+ (R03443, EC 1.2.1.38). Catalysed by N-acetyl-gamma-glutamyl-phosphate reductase: EXU32_05335.
Step 4: N-Acetyl-L-glutamate 5-semialdehyde => N-Acetylornithine. N-Acetylornithine + 2-Oxoglutarate <=> N-Acetyl-L-glutamate 5-semialdehyde + L-Glutamate (R02283, EC 2.6.1.11). Catalysed by acetylornithine/N-succinyldiaminopimelate aminotransferase: EXU32_05350.
Step 5: N-Acetylornithine => L-Ornithine. N-Acetylornithine + L-Glutamate <=> L-Ornithine + N-Acetyl-L-glutamate (R02282, EC 2.3.1.35). Catalysed by glutamate N-acetyltransferase / amino-acid N-acetyltransferase: argJ.

## Pentose phosphate pathway, non-oxidative phase, fructose-6P => ribose-5P (module M00007, complete in this genome)
Step 1: D-Fructose 6-phosphate + D-Glyceraldehyde 3-phosphate <=> D-Erythrose 4-phosphate + D-Xylulose 5-phosphate (R01067, EC 2.2.1.1). Catalysed by transketolase: EXU32_06105.
Step 2: D-Erythrose 4-phosphate + D-Fructose 6-phosphate <=> Sedoheptulose 7-phosphate + D-Glyceraldehyde 3-phosphate. Sedoheptulose 7-phosphate + D-Glyceraldehyde 3-phosphate <=> D-Erythrose 4-phosphate + D-Fructose 6-phosphate (R08575, EC 2.2.1.2). Catalysed by transaldolase: tal (EXU32_06100).
Step 3: Sedoheptulose 7-phosphate + D-Glyceraldehyde 3-phosphate <=> D-Ribose 5-phosphate + D-Xylulose 5-phosphate (R01641, EC 2.2.1.1). Catalysed by transketolase: EXU32_06105.
Step 4: D-Xylulose 5-phosphate <=> D-Ribulose 5-phosphate. D-Ribulose 5-phosphate <=> D-Xylulose 5-phosphate (R01529, EC 5.1.3.1). Catalysed by ribulose-phosphate 3-epimerase: rpe (EXU32_05705).
Step 5: D-Ribulose 5-phosphate <=> D-Ribose 5-phosphate. D-Ribose 5-phosphate <=> D-Ribulose 5-phosphate (R01056, EC 5.3.1.6). Catalysed by ribose 5-phosphate isomerase B: EXU32_03955.

## Serine biosynthesis, glycerate-3P => serine (module M00020, complete in this genome)
Step 1: 3-Phospho-D-glycerate <=> 3-Phosphonooxypyruvate. 3-Phospho-D-glycerate + NAD+ <=> 3-Phosphonooxypyruvate + NADH + H+ (R01513, EC 1.1.1.95). Catalysed by D-3-phosphoglycerate dehydrogenase / 2-oxoglutarate reductase: EXU32_02415.
Step 2: 3-Phosphonooxypyruvate <=> O-Phospho-L-serine. O-Phospho-L-serine + 2-Oxoglutarate <=> 3-Phosphonooxypyruvate + L-Glutamate (R04173, EC 2.6.1.52). Catalysed by phosphoserine aminotransferase: EXU32_13030.
Step 3: O-Phospho-L-serine => L-Serine. O-Phospho-L-serine + H2O <=> L-Serine + Orthophosphate (R00582, EC 3.1.3.3). Catalysed by phosphoserine phosphatase: serB (EXU32_06230).

## Citrate cycle, first carbon oxidation, oxaloacetate => 2-oxoglutarate (module M00010, complete in this genome)
Step 1: Oxaloacetate + Acetyl-CoA => Citrate. Citrate + CoA <=> Acetyl-CoA + H2O + Oxaloacetate (R00351, EC 2.3.3.1). Catalysed by citrate synthase: EXU32_11450, EXU32_13020.
Step 2: Citrate => Isocitrate. Citrate <=> cis-Aconitate + H2O (R01325, EC 4.2.1.3). Catalysed by aconitate hydratase: EXU32_07695. Then: Isocitrate <=> cis-Aconitate + H2O (R01900, EC 4.2.1.3). Catalysed by aconitate hydratase: EXU32_07695. Alternatively: Citrate <=> Isocitrate (R01324, EC 4.2.1.3). Catalysed by aconitate hydratase: EXU32_07695.
Step 3: Isocitrate => 2-Oxoglutarate. Isocitrate + NADP+ <=> Oxalosuccinate + NADPH + H+ (R01899, EC 1.1.1.42). Catalysed by isocitrate dehydrogenase: EXU32_02695. Then: Oxalosuccinate <=> 2-Oxoglutarate + CO2 (R00268, EC 1.1.1.42). Catalysed by isocitrate dehydrogenase: EXU32_02695. Alternatively: Isocitrate + NADP+ <=> 2-Oxoglutarate + CO2 + NADPH + H+ (R00267, EC 1.1.1.42). Catalysed by isocitrate dehydrogenase: EXU32_02695.

## Proline biosynthesis, glutamate => proline (module M00015, complete in this genome)
Step 1: L-Glutamate => L-Glutamyl 5-phosphate. ATP + L-Glutamate <=> ADP + L-Glutamyl 5-phosphate (R00239, EC 2.7.2.11). Catalysed by glutamate 5-kinase: EXU32_09220.
Step 2: L-Glutamyl 5-phosphate => L-Glutamate 5-semialdehyde. L-Glutamate 5-semialdehyde + Orthophosphate + NADP+ <=> L-Glutamyl 5-phosphate + NADPH + H+ (R03313, EC 1.2.1.41). Catalysed by glutamate-5-semialdehyde dehydrogenase: EXU32_09210.
Step 3: L-Glutamate 5-semialdehyde => (S)-1-Pyrroline-5-carboxylate. L-Glutamate 5-semialdehyde <=> (S)-1-Pyrroline-5-carboxylate + H2O (R03314). Non-enzymatic.
Step 4: (S)-1-Pyrroline-5-carboxylate => L-Proline. L-Proline + NADP+ <=> (S)-1-Pyrroline-5-carboxylate + NADPH + H+ (R01251, EC 1.5.1.2). Catalysed by pyrroline-5-carboxylate reductase: proC (EXU32_01825).

## Arginine biosynthesis, ornithine => arginine (module M00844, complete in this genome)
Step 1: Carbamoyl phosphate + L-Ornithine => L-Citrulline. Carbamoyl phosphate + L-Ornithine <=> Orthophosphate + L-Citrulline (R01398, EC 2.1.3.3). Catalysed by ornithine carbamoyltransferase: argF (EXU32_05355).
Step 2: L-Citrulline + L-Aspartate => N-(L-Arginino)succinate. ATP + L-Citrulline + L-Aspartate <=> AMP + Diphosphate + N-(L-Arginino)succinate (R01954, EC 6.3.4.5). Catalysed by argininosuccinate synthase: argG (EXU32_05085).
Step 3: N-(L-Arginino)succinate => L-Arginine + Fumarate. N-(L-Arginino)succinate <=> Fumarate + L-Arginine (R01086, EC 4.3.2.1). Catalysed by argininosuccinate lyase: argH (EXU32_05365).

## Cysteine biosynthesis, serine => cysteine (module M00021, complete in this genome)
Step 1: L-Serine => O-Acetyl-L-serine. L-Serine + Acetyl-CoA <=> O-Acetyl-L-serine + CoA (R00586, EC 2.3.1.30). Catalysed by serine O-acetyltransferase: cysE (EXU32_00910).
Step 2: O-Acetyl-L-serine + Hydrogen sulfide => L-Cysteine. O-Acetyl-L-serine + Hydrogen sulfide <=> L-Cysteine + Acetate (R00897, EC 2.5.1.47). Catalysed by cysteine synthase: cysK (EXU32_00905), EXU32_11670.

## Histidine biosynthesis, PRPP => histidine (module M00026, partly present)
Step 1: 5-Phospho-alpha-D-ribose 1-diphosphate => 1-(5-Phospho-D-ribosyl)-ATP. 1-(5-Phospho-D-ribosyl)-ATP + Diphosphate <=> ATP + 5-Phospho-alpha-D-ribose 1-diphosphate (R01071, EC 2.4.2.17). Catalysed by ATP phosphoribosyltransferase: EXU32_05730.
Step 2: 1-(5-Phospho-D-ribosyl)-ATP => Phosphoribosyl-AMP. 1-(5-Phospho-D-ribosyl)-ATP + H2O <=> Phosphoribosyl-AMP + Diphosphate (R04035, EC 3.6.1.31). Catalysed by phosphoribosyl-ATP pyrophosphohydrolase: EXU32_05725.
Step 3: Phosphoribosyl-AMP => 5-(5-Phospho-D-ribosylaminoformimino)-1-(5-phosphoribosyl)-imidazole-4-carboxamide. Phosphoribosyl-AMP + H2O <=> 5-(5-Phospho-D-ribosylaminoformimino)-1-(5-phosphoribosyl)-imidazole-4-carboxamide (R04037, EC 3.5.4.19). Catalysed by phosphoribosyl-AMP cyclohydrolase: hisI (EXU32_05765).
Step 4: 5-(5-Phospho-D-ribosylaminoformimino)-1-(5-phosphoribosyl)-imidazole-4-carboxamide => N-(5'-Phospho-D-1'-ribulosylformimino)-5-amino-1-(5''-phospho-D-ribosyl)-4-imidazolecarboxamide. Reaction R04640.
Step 5: N-(5'-Phospho-D-1'-ribulosylformimino)-5-amino-1-(5''-phospho-D-ribosyl)-4-imidazolecarboxamide => D-erythro-1-(Imidazol-4-yl)glycerol 3-phosphate. N-(5'-Phospho-D-1'-ribulosylformimino)-5-amino-1-(5''-phospho-D-ribosyl)-4-imidazolecarboxamide + L-Glutamine <=> D-erythro-1-(Imidazol-4-yl)glycerol 3-phosphate + 1-(5'-Phosphoribosyl)-5-amino-4-imidazolecarboxamide + L-Glutamate (R04558, EC 4.3.2.10). Catalysed by imidazole glycerol-phosphate synthase subunit HisF: hisF (EXU32_05745).
Step 6: D-erythro-1-(Imidazol-4-yl)glycerol 3-phosphate => 3-(Imidazol-4-yl)-2-oxopropyl phosphate. D-erythro-1-(Imidazol-4-yl)glycerol 3-phosphate <=> 3-(Imidazol-4-yl)-2-oxopropyl phosphate + H2O (R03457, EC 4.2.1.19). Catalysed by imidazoleglycerol-phosphate dehydratase: hisB (EXU32_05270).
Step 7: 3-(Imidazol-4-yl)-2-oxopropyl phosphate => L-Histidinol phosphate. L-Histidinol phosphate + 2-Oxoglutarate <=> 3-(Imidazol-4-yl)-2-oxopropyl phosphate + L-Glutamate (R03243, EC 2.6.1.9). Catalysed by histidinol-phosphate aminotransferase: hisC (EXU32_00775), EXU32_05265.
Step 8: L-Histidinol phosphate => L-Histidinol. L-Histidinol phosphate + H2O <=> L-Histidinol + Orthophosphate (R03013, EC 3.1.3.15). Catalysed by histidinol-phosphatase: hisN (EXU32_10955).
Step 9: L-Histidinol => L-Histidinal. L-Histidinol + NAD+ <=> L-Histidinal + NADH + H+ (R03012, EC 1.1.1.23). Catalysed by histidinol dehydrogenase: hisD (EXU32_05260).
Step 10: L-Histidinal => L-Histidine. L-Histidinal + H2O + NAD+ <=> L-Histidine + NADH + H+ (R01163, EC 1.1.1.23). Catalysed by histidinol dehydrogenase: hisD.

## Shikimate pathway, phosphoenolpyruvate + erythrose-4P => chorismate (module M00022, partly present)
Step 1: Phosphoenolpyruvate + D-Erythrose 4-phosphate => 2-Dehydro-3-deoxy-D-arabino-heptonate 7-phosphate. Phosphoenolpyruvate + D-Erythrose 4-phosphate + H2O <=> 2-Dehydro-3-deoxy-D-arabino-heptonate 7-phosphate + Orthophosphate (R01826, EC 2.5.1.54). Catalysed by 3-deoxy-7-phosphoheptulonate synthase: EXU32_07860.
Step 2: 2-Dehydro-3-deoxy-D-arabino-heptonate 7-phosphate => 3-Dehydroquinate. 2-Dehydro-3-deoxy-D-arabino-heptonate 7-phosphate <=> 3-Dehydroquinate + Orthophosphate (R03083, EC 4.2.3.4). Catalysed by 3-dehydroquinate synthase: EXU32_05545.
Step 3: 3-Dehydroquinate => 3-Dehydroshikimate. 3-Dehydroquinate <=> 3-Dehydroshikimate + H2O (R03084, EC 4.2.1.10). Catalysed by 3-dehydroquinate dehydratase II: aroQ (EXU32_00930).
Step 4: 3-Dehydroshikimate => Shikimate. Reaction R02413.
Step 5: Shikimate => Shikimate 3-phosphate. ATP + Shikimate <=> ADP + Shikimate 3-phosphate (R02412, EC 2.7.1.71). Catalysed by shikimate kinase: EXU32_05540.
Step 6: Shikimate 3-phosphate => 5-O-(1-Carboxyvinyl)-3-phosphoshikimate. Phosphoenolpyruvate + Shikimate 3-phosphate <=> Orthophosphate + 5-O-(1-Carboxyvinyl)-3-phosphoshikimate (R03460, EC 2.5.1.19). Catalysed by 3-phosphoshikimate 1-carboxyvinyltransferase: aroA (EXU32_10945).
Step 7: 5-O-(1-Carboxyvinyl)-3-phosphoshikimate => Chorismate. 5-O-(1-Carboxyvinyl)-3-phosphoshikimate <=> Chorismate + Orthophosphate (R01714, EC 4.2.3.5). Catalysed by chorismate synthase: EXU32_05535.

## Phenylalanine biosynthesis, chorismate => phenylpyruvate => phenylalanine (module M00024, partly present)
Step 1: Chorismate <=> Prephenate (R01715, EC 5.4.99.5). Catalysed by chorismate mutase: EXU32_09910.
Step 2: Prephenate => Phenylpyruvate. Prephenate <=> Phenylpyruvate + H2O + CO2 (R01373, EC 4.2.1.51). Catalysed by prephenate dehydratase: pheA (EXU32_15050).
Step 3: Phenylpyruvate => L-Phenylalanine. L-Phenylalanine + 2-Oxoglutarate <=> Phenylpyruvate + L-Glutamate (R00694, EC 2.6.1.9). Catalysed by histidinol-phosphate aminotransferase: hisC, EXU32_05265.

## Tyrosine biosynthesis, chorismate => HPP => tyrosine (module M00025, partly present)
Step 1: Chorismate => Prephenate. Reaction R01715 (EXU32_09910), as in step 1 of module M00024.
Step 2: Prephenate => 3-(4-Hydroxyphenyl)pyruvate. Prephenate + NAD+ <=> 3-(4-Hydroxyphenyl)pyruvate + CO2 + NADH + H+ (R01728, EC 1.3.1.12). Catalysed by prephenate dehydrogenase: EXU32_06520.
Step 3: 3-(4-Hydroxyphenyl)pyruvate => L-Tyrosine. L-Tyrosine + 2-Oxoglutarate <=> 3-(4-Hydroxyphenyl)pyruvate + L-Glutamate (R00734, EC 2.6.1.9). Catalysed by histidinol-phosphate aminotransferase: hisC, EXU32_05265.

## Isoleucine biosynthesis, pyruvate => 2-oxobutanoate (module M00535, partly present)
Step 1: Pyruvate => (R)-2-Methylmalate. Reaction R07399.
Step 2: (R)-2-Methylmalate => 2-Methylmaleate. (R)-2-Methylmalate <=> 2-Methylmaleate + H2O (R03896, EC 4.2.1.35). Catalysed by 3-isopropylmalate/(R)-2-methylmalate dehydratase large subunit: leuC (EXU32_10025); 3-isopropylmalate/(R)-2-methylmalate dehydratase small subunit: leuD (EXU32_10020).
Step 3: 2-Methylmaleate => D-erythro-3-Methylmalate. 2-Methylmaleate + H2O <=> D-erythro-3-Methylmalate (R03898, EC 4.2.1.35). Catalysed by 3-isopropylmalate/(R)-2-methylmalate dehydratase large subunit: leuC; 3-isopropylmalate/(R)-2-methylmalate dehydratase small subunit: leuD.
Step 4: D-erythro-3-Methylmalate => 2-Oxobutanoate. 2-Oxobutanoate + CO2 + NADH + H+ <=> D-erythro-3-Methylmalate + NAD+ (R00994, EC 1.1.1.85). Catalysed by 3-isopropylmalate dehydrogenase: EXU32_10110.

## Further reactions
L-Threonine => 2-Oxobutanoate. L-Threonine <=> 2-Oxobutanoate + Ammonia (R00996, EC 4.3.1.19). Catalysed by threonine dehydratase: ilvA (EXU32_00560), EXU32_16650.
L-Methionine => S-Adenosyl-L-methionine. Orthophosphate + Diphosphate + S-Adenosyl-L-methionine <=> ATP + L-Methionine + H2O (R00177, EC 2.5.1.6). Catalysed by S-adenosylmethionine synthetase: EXU32_05680.
S-Adenosyl-L-homocysteine => S-Ribosyl-L-homocysteine. S-Adenosyl-L-homocysteine + H2O <=> S-Ribosyl-L-homocysteine + Adenine (R00194, EC 3.2.2.9). Catalysed by adenosylhomocysteine nucleosidase: EXU32_16915.
Chorismate => Anthranilate. Chorismate + Ammonia <=> Anthranilate + Pyruvate + H2O (R00985, EC 4.1.3.27). Catalysed by anthranilate synthase component I: EXU32_05770.
Chorismate => Anthranilate. Chorismate + L-Glutamine <=> Anthranilate + Pyruvate + L-Glutamate (R00986, EC 4.1.3.27). Catalysed by anthranilate synthase component I: EXU32_05770.
Anthranilate => N-(5-Phospho-D-ribosyl)anthranilate. N-(5-Phospho-D-ribosyl)anthranilate + Diphosphate <=> Anthranilate + 5-Phospho-alpha-D-ribose 1-diphosphate (R01073, EC 2.4.2.18). Catalysed by anthranilate phosphoribosyltransferase: trpD (EXU32_07945).
1-(2-Carboxyphenylamino)-1-deoxy-D-ribulose 5-phosphate => Indoleglycerol phosphate. 1-(2-Carboxyphenylamino)-1-deoxy-D-ribulose 5-phosphate <=> Indoleglycerol phosphate + CO2 + H2O (R03508, EC 4.1.1.48). Catalysed by indole-3-glycerol phosphate synthase: trpC (EXU32_05780).
Indoleglycerol phosphate => L-Tryptophan. L-Serine + Indoleglycerol phosphate <=> L-Tryptophan + D-Glyceraldehyde 3-phosphate + H2O (R02722, EC 4.2.1.20). Catalysed by tryptophan synthase alpha chain: EXU32_05790; tryptophan synthase beta chain: trpB (EXU32_05785).
O-Phospho-L-homoserine => L-Threonine. O-Phospho-L-homoserine + H2O <=> L-Threonine + Orthophosphate (R01466, EC 4.2.3.1). Catalysed by threonine synthase: EXU32_10635.
D-Fructose 1,6-bisphosphate <=> D-Glyceraldehyde 3-phosphate. D-Fructose 1,6-bisphosphate <=> Glycerone phosphate + D-Glyceraldehyde 3-phosphate (R01068, EC 4.1.2.13). Catalysed by fructose-bisphosphate aldolase, class II: fbaA (EXU32_14260).
L-Arogenate => L-Phenylalanine. L-Arogenate <=> L-Phenylalanine + H2O + CO2 (R00691, EC 4.2.1.51). Catalysed by prephenate dehydratase: pheA.
L-Serine + L-Homocysteine => L-Cystathionine. L-Serine + L-Homocysteine <=> L-Cystathionine + H2O (R01290, EC 4.2.1.22). Catalysed by cystathionine beta-synthase: EXU32_02205.
D-Ribose 5-phosphate => 5-Phospho-alpha-D-ribose 1-diphosphate. ATP + D-Ribose 5-phosphate <=> AMP + 5-Phospho-alpha-D-ribose 1-diphosphate (R01049, EC 2.7.6.1). Catalysed by ribose-phosphate pyrophosphokinase: EXU32_02100.
L-Aspartate 4-semialdehyde => L-2,4-Diaminobutanoate. L-Glutamate + L-Aspartate 4-semialdehyde <=> 2-Oxoglutarate + L-2,4-Diaminobutanoate (R06977, EC 2.6.1.76). Catalysed by diaminobutyrate-2-oxoglutarate transaminase: ectB (EXU32_06825).
Pyruvate => Oxaloacetate. ATP + Pyruvate + HCO3- <=> ADP + Orthophosphate + Oxaloacetate (R00344, EC 6.4.1.1). Catalysed by pyruvate carboxylase: EXU32_04985.
3-Methyl-2-oxobutanoic acid => alpha-Isopropylmalate. alpha-Isopropylmalate + CoA <=> Acetyl-CoA + 3-Methyl-2-oxobutanoic acid + H2O (R01213, EC 2.3.3.13). Catalysed by 2-isopropylmalate synthase: leuA (EXU32_04890), EXU32_10090.
alpha-Isopropylmalate => (2R,3S)-3-Isopropylmalate. (2R,3S)-3-Isopropylmalate <=> alpha-Isopropylmalate (R10170, EC 4.2.1.33). Catalysed by 3-isopropylmalate/(R)-2-methylmalate dehydratase large subunit: leuC; 3-isopropylmalate/(R)-2-methylmalate dehydratase small subunit: leuD.
(2R,3S)-3-Isopropylmalate => 4-Methyl-2-oxopentanoate. (2R,3S)-3-Isopropylmalate + NAD+ <=> 4-Methyl-2-oxopentanoate + CO2 + NADH + H+ (R10052, EC 1.1.1.85). Catalysed by 3-isopropylmalate dehydrogenase: EXU32_10110.
L-Glutamate => L-Glutamine. ATP + L-Glutamate + Ammonia <=> ADP + Orthophosphate + L-Glutamine (R00253, EC 6.3.1.2). Catalysed by glutamine synthetase: EXU32_05250, glnA (EXU32_08145).
L-Glutamine => L-Glutamate. 2 L-Glutamate + NADP+ <=> L-Glutamine + 2-Oxoglutarate + NADPH + H+ (R00114, EC 1.4.1.13). Catalysed by glutamate synthase (NADPH) large chain: gltB (EXU32_05805); glutamate synthase (NADPH) small chain: EXU32_05810.
L-Threonine <=> Glycine. L-Threonine <=> Glycine + Acetaldehyde (R00751, EC 4.1.2.48). Catalysed by threonine aldolase: EXU32_09600.
Glycine <=> L-Serine. 5,10-Methylenetetrahydrofolate + Glycine + H2O <=> Tetrahydrofolate + L-Serine (R00945, EC 2.1.2.1). Catalysed by glycine hydroxymethyltransferase: EXU32_10595.
L-Serine => Pyruvate. L-Serine <=> Pyruvate + Ammonia (R00220, EC 4.3.1.17, 4.3.1.19). Catalysed by L-serine dehydratase: EXU32_08990; threonine dehydratase: ilvA, EXU32_16650.
2-Oxoglutarate <=> L-Glutamate. L-Alanine + 2-Oxoglutarate <=> Pyruvate + L-Glutamate (R00258, EC 2.6.1.2). Catalysed by alanine-synthesizing transaminase: EXU32_01055.
(S)-1-Pyrroline-5-carboxylate => L-Proline. L-Proline + NAD+ <=> (S)-1-Pyrroline-5-carboxylate + NADH + H+ (R01248, EC 1.5.1.2). Catalysed by pyrroline-5-carboxylate reductase: proC.
O-Phospho-L-serine => L-Cysteine. O-Phospho-L-serine + Hydrogen sulfide <=> L-Cysteine + Orthophosphate (R07274, EC 2.5.1.47). Catalysed by cysteine synthase: cysK, EXU32_11670.
L-Phenylalanine => L-Tyrosine. Tetrahydrobiopterin + L-Phenylalanine + Oxygen <=> Dihydrobiopterin + L-Tyrosine + H2O (R01795, EC 1.14.16.1). Catalysed by phenylalanine-4-hydroxylase: EXU32_01335.
L-Histidinol => L-Histidine. L-Histidinol + 2 NAD+ + H2O <=> L-Histidine + 2 NADH + 2 H+ (R01158, EC 1.1.1.23). Catalysed by histidinol dehydrogenase: hisD.
L-Leucine <=> 4-Methyl-2-oxopentanoate. L-Leucine + 2-Oxoglutarate <=> 4-Methyl-2-oxopentanoate + L-Glutamate (R01090, EC 2.6.1.42). Catalysed by branched-chain amino acid aminotransferase: EXU32_07495, EXU32_10105.

## Modules complete in this genome
Valine/isoleucine biosynthesis, pyruvate => valine / 2-oxobutanoate => isoleucine (M00019)
Serine biosynthesis, glycerate-3P => serine (M00020)
Cysteine biosynthesis, serine => cysteine (M00021)
Ornithine biosynthesis, glutamate => ornithine (M00028)
Ectoine biosynthesis, aspartate => ectoine (M00033)
Citrate cycle, first carbon oxidation, oxaloacetate => 2-oxoglutarate (M00010)
Glycolysis, core module involving three-carbon compounds (M00002)
PRPP biosynthesis, ribose-5P => PRPP (M00005)
Pentose phosphate pathway, non-oxidative phase, fructose-6P => ribose-5P (M00007)
Proline biosynthesis, glutamate => proline (M00015)
Lysine biosynthesis, succinyl-DAP pathway, aspartate => lysine (M00016)
Methionine biosynthesis, aspartate => homoserine => methionine (M00017)
Threonine biosynthesis, aspartate => homoserine => threonine (M00018)
Isoleucine biosynthesis, threonine => 2-oxobutanoate => isoleucine (M00570)
Leucine biosynthesis, 2-oxoisovalerate => 2-oxoisocaproate (M00432)
Arginine biosynthesis, ornithine => arginine (M00844)
